46256.0 (lanl/friendlyNets): Glycine, serine and threonine metabolism
Organism: Weissella hellenica
12 reactions and 12 genes.
The model file names no subsystems; reactions are grouped by the subsystem or pathway that their identifiers have in BiGG, VMH, KEGG or MetaCyc, so a group may be only a fragment of its pathway.

1. ATP:L-aspartate 4-phosphotransferase (rxn00337_c0), EC 2.7.2.4
   ATP + L-Aspartate ⇌ 4-Phospho-L-aspartate + ADP  (cytosol)
   Genes: WP_137600703.1

2. L-Aspartate-4-semialdehyde:NADP+ oxidoreductase (phosphorylating) (rxn01643_c0), EC 1.2.1.11
   NADPH + H+ + 4-Phospho-L-aspartate → NADP + Phosphate + L-Aspartate4-semialdehyde  (cytosol)
   Genes: WP_147161736.1

3. 5,10-Methylenetetrahydrofolate:glycine hydroxymethyltransferase (rxn00692_c0), EC 2.1.2.1
   5-10-Methylenetetrahydrofolate + H2O + Glycine ⇌ Tetrahydrofolate + L-Serine  (cytosol)
   Genes: WP_042491957.1

4. L-serine hydro-lyase (adding homocysteine; L-cystathionine-forming) (rxn15167_c0), EC 4.2.1.22
   L-Serine + Homocysteine ⇌ (2R)-2-azaniumyl-4-{[(2R)-2-azaniumyl-2-carboxylatoethyl]sulfanyl}butanoate + H2O  (cytosol)
   Genes: WP_042493652.1

5. D-Glycerate:NADP+ 2-oxidoreductase (rxn01013_c0), EC 1.1.1.79, 1.1.1.81
   NADP + Glycerate ⇌ Hydroxypyruvate + NADPH + H+  (cytosol)
   Genes: WP_137600344.1

6. D-Glycerate:NAD+ 2-oxidoreductase (rxn01011_c0), EC 1.1.1.26, 1.1.1.29, 1.1.1.81
   NAD + Glycerate ⇌ NADH + H+ + Hydroxypyruvate  (cytosol)
   Genes: WP_137600344.1

7. 3-Phospho-D-glycerate:NAD+ 2-oxidoreductase (rxn01101_c0), EC 1.1.1.95
   NAD + 3-Phosphoglycerate ⇌ 3-Phosphonooxypyruvate + NADH + H+  (cytosol)
   Genes: WP_042493230.1 or WP_042493948.1

8. L-cystathionine cysteine-lyase (deaminating; 2-oxobutanoate-forming) (rxn00742_c0), EC 4.4.1.1
   H2O + Cystathionine → 2-Oxobutyrate + NH3 + L-Cysteine  (cytosol)
   Genes: WP_042493060.1

9. D-serine ammonia-lyase (rxn00166_c0), EC 4.3.1.18
   D-Serine → NH3 + Pyruvate  (cytosol)
   Genes: WP_042492189.1

10. choline dehydrogenase (rxn10770_c0), EC 1.1.1.1
   NAD + Choline ⇌ Betaine aldehyde + NADH + H+  (cytosol)
   Genes: WP_243129692.1 or WP_147161696.1 or WP_042493439.1

11. Succinyl-CoA:glycine C-succinyl-transferase(decarboxylating) (rxn00599_c0), EC 2.3.1.37
   Glycine + H+ + Succinyl-CoA → CoA + CO2 + 5-Aminolevulinate  (cytosol)

12. L-threonine acetaldehyde-lyase (glycine-forming) (rxn00541_c0), EC 4.1.2.5
   Glycine + Acetaldehyde → L-Threonine  (cytosol)